One subsystem of The Consensus Genome-Scale Metabolic Model of Kluyveromyces marxianus (LabFisUFV/KmarxianusEthanol), a genome-scale metabolic model of Kluyveromyces marxianus: 4 reactions and 13 genes.

1. 6-Hydroxyhexanoate:NADP+ oxidoreductase, EC 1.1.1.2
   6-hydroxyhexanoic acid + NADP(+) <-> adipate semialdehyde + H+ + NADPH  (cytoplasm)
   Genes: ADH1 [KLMA_40102] or ADH2 [KLMA_40220] or ADH3 [KLMA_80306] or ADH4 [KLMA_20158] or ADH6 [KLMA_80339] or GRE2 [KLMA_60425]

2. 6-oxohexanoate:NADP oxidoreductase, EC 1.2.1.4, 1.2.1.63
   adipate semialdehyde + H2O + NADP(+) <-> adipate + H+ + NADPH  (cytoplasm)
   Genes: ALD2 [KLMA_20673] or ALD4 [KLMA_50012] or ALD5 [KLMA_40404] or ALD6 [KLMA_10742] or aldA [KLMA_20672]

3. (3S)-3-hydroxyacyl-CoA hydro-lyase, EC 4.2.1.17
   5-carboxy-2-pentenoyl-CoA + H2O <-> (3S)-3-hydroxyadipyl-CoA  (cytoplasm)
   Genes: FOX2 [KLMA_70426]

4. (S)-3-hydroxyacyl-CoA:NAD+ oxidoreductase, EC 1.1.1.35
   (3S)-3-hydroxyadipyl-CoA + NAD <-> 3-oxoadipyl-CoA + H+ + NADH  (cytoplasm)
   Genes: FOX2 [KLMA_70426] or KLMA_30357

Subsystem: Caprolactam degradation